EMBL GEMs Mycobacterium avium subsp paratuberculosis K 10: Riboflavin metabolism
Organism: Mycobacterium avium subsp paratuberculosis K 10
3 reactions and 3 genes.
The model file names no subsystems; reactions are grouped by the subsystem or pathway that their identifiers have in BiGG, VMH, KEGG or MetaCyc, so a group may be only a fragment of its pathway.

1. ACP1 FMN (ACP1_FMN), EC 3.1.3.2
   FMN + H2O -> Phosphate + Riboflavin  (cytosol)
   Genes: WP_003874489.1

2. GTP cyclohydrolase II (GTPCII)
   GTP + 3 H2O -> Formate + 2 H+ + Diphosphate + 2 5 Diamino 6 hydroxy 4 5 phosphoribosylamino pyrimidine  (cytosol)
   Genes: WP_003877629.1

3. Diaminohydroxyphosphoribosylaminopyrimidine deaminase (DHPPDA)
   H+ + H2O + 2 5 Diamino 6 hydroxy 4 5 phosphoribosylamino pyrimidine -> 5-Amino-6-(5'-phosphoribosylamino)uracil + Ammonium  (cytosol)
   Genes: WP_003872543.1

Genes: WP_003874489.1, WP_003872543.1, WP_003877629.1